1574624.5 (emmamglass/ProbioticsAndWomensHealth): Methane metabolism
Organism: Cutibacterium namnetense
6 reactions and 9 genes.
The model file names no subsystems; reactions are grouped by the subsystem or pathway that their identifiers have in BiGG, VMH, KEGG or MetaCyc, so a group may be only a fragment of its pathway.
Identifiers like pac:PPA0143 are KEGG genes, often of other species, which seem to stand in for this genome's matching genes.

1. Phosphofructokinase (rxn34257_c), EC 2.7.1.11
   D-fructose-6-phosphate + ATP ⇌ D-fructose-1,6-bisphosphate + ADP + H+  (cytosol)
   Genes: pac:PPA0143 or pac:PPA0090 or pak:HMPREF0675_5342

2. Fructose-Bisphosphate Aldolase, Putative (rxn31335_c), EC 4.1.2.13
   Glycerone-phosphate + Glyceraldehyde3-phosphate ⇌ D-fructose-1,6-bisphosphate  (cytosol)
   Genes: pac:PPA2011 or prl:BCB70_08305

3. (2S)-Lactyl-2-Diphospho-5'-Guanosine:7,8-Didemethyl-8-Hydroxy-5-Deazariboflavin Lactylphosphotransferase (rxn16235_c), EC 2.7.8.28
   7,8-didemethyl-8-hydroxy-5-deazariboflavin + lactyl-(2)-diphospho-(5')-guanosine → 10-[(2S,3S,4R)-5-{[(1S)-1-carboxylatoethyl phosphonato]oxy}-2,3,4-trihydroxypentyl]-8-hydroxy- 2,4-dioxo-2H,3H,4H,10H-pyrimido[4,5-b]quinolin-3-ide + H+ + GMP  (cytosol)
   Genes: oek:FFI11_000580

4. Formate dehydrogenase (NADP+) (rxn33750_c), EC 1.17.1.10, 1.2.1.43
   NADP + Formate → NADPH + CO2  (cytosol)
   Genes: aaci:ASQ49_02230

5. Coenzyme B:coenzyme M:methanophenazine oxidoreductase (rxn03126_c), EC 1.8.98.1
   CoM-S-S-CoB + Dihydromethanophenazine ⇌ HTP + Methanophenazine + CoM  (cytosol)
   Genes: mhaz:BHR79_08975

6. 5,10-methylenetetrahydromethanopterin:glycine hydroxymethyltransferase (rxn15964_c), EC 2.1.2.-, 2.1.2.1
   H4MPT + L-Serine ⇌ 5,10-Methylenetetrahydromethanopterin + H2O + Glycine  (cytosol)
   Genes: pra:PALO_08720